# Terpenoid backbone biosynthesis - Streptomyces sp. Mg1
KEGG pathway strm00900
Organism: Streptomyces sp. Mg1 (Prokaryotes > Bacteria > Actinomycetota > Streptomyces)
Genes are placed on KEGG's reference pathway by orthology. The organism may not use every step.
Class: Metabolism > Metabolism of terpenoids and polyketides

Terpenoids, also known as isoprenoids, are a large class of natural products consisting of isoprene (C5) units. There are two biosynthetic pathways, the mevalonate pathway and the non-mevalonate pathway or the MEP/DOXP pathway, for the terpenoid building blocks: isopentenyl diphosphate (IPP) and dimethylallyl diphosphate (DMAPP). The action of prenyltransferases then generates higher-order building blocks: geranyl diphosphate (GPP), farsenyl diphosphate (FPP), and geranylgeranyl diphosphate (GGPP), which are the precursors of monoterpenoids (C10), sesquiterpenoids (C15), and diterpenoids (C20), respectively. Condensation of these building blocks gives rise to the precursors of sterols (C30) and carotenoids (C40). The MEP/DOXP pathway is absent in higher animals and fungi, but in green plants the MEP/DOXP and mevalonate pathways co-exist in separate cellular compartments. The MEP/DOXP pathway, operating in the plastids, is responsible for the formation of essential oil monoterpenes and linalyl acetate, some sesquiterpenes, diterpenes, and carotenoids and phytol. The mevalonate pathway, operating in the cytosol, gives rise to triterpenes, sterols, and most sesquiterpenes.

C5 isoprenoid biosynthesis, non-mevalonate pathway (module M00096, complete in this genome):
(1) D-Glyceraldehyde 3-phosphate + Pyruvate <=> 1-Deoxy-D-xylulose 5-phosphate. Pyruvate + D-Glyceraldehyde 3-phosphate <=> 1-Deoxy-D-xylulose 5-phosphate + CO2 (R05636, EC 2.2.1.7). Catalysed by 1-deoxy-D-xylulose-5-phosphate synthase: M444_26450.
(2) 1-Deoxy-D-xylulose 5-phosphate => 2-C-Methyl-D-erythritol 4-phosphate. 2-C-Methyl-D-erythritol 4-phosphate + NADP+ <=> 1-Deoxy-D-xylulose 5-phosphate + NADPH + H+ (R05688, EC 1.1.1.267). Catalysed by 1-deoxy-D-xylulose-5-phosphate reductoisomerase: M444_25135.
(3) 2-C-Methyl-D-erythritol 4-phosphate => 4-(Cytidine 5'-diphospho)-2-C-methyl-D-erythritol. 2-C-Methyl-D-erythritol 4-phosphate + CTP <=> 4-(Cytidine 5'-diphospho)-2-C-methyl-D-erythritol + Diphosphate (R05633, EC 2.7.7.60). Catalysed by 2-C-methyl-D-erythritol 4-phosphate cytidylyltransferase: M444_16365.
(4) 4-(Cytidine 5'-diphospho)-2-C-methyl-D-erythritol => 2-Phospho-4-(cytidine 5'-diphospho)-2-C-methyl-D-erythritol. 4-(Cytidine 5'-diphospho)-2-C-methyl-D-erythritol + ATP <=> 2-Phospho-4-(cytidine 5'-diphospho)-2-C-methyl-D-erythritol + ADP (R05634, EC 2.7.1.148). Catalysed by 4-diphosphocytidyl-2-C-methyl-D-erythritol kinase: M444_14775.
(5) 2-Phospho-4-(cytidine 5'-diphospho)-2-C-methyl-D-erythritol => 2-C-Methyl-D-erythritol 2,4-cyclodiphosphate. 2-Phospho-4-(cytidine 5'-diphospho)-2-C-methyl-D-erythritol <=> 2-C-Methyl-D-erythritol 2,4-cyclodiphosphate + CMP (R05637, EC 4.6.1.12). Catalysed by 2-C-methyl-D-erythritol 2,4-cyclodiphosphate synthase: M444_16360.
(6) 2-C-Methyl-D-erythritol 2,4-cyclodiphosphate => 1-Hydroxy-2-methyl-2-butenyl 4-diphosphate. 2-C-Methyl-D-erythritol 2,4-cyclodiphosphate + 2 Reduced ferredoxin <=> 1-Hydroxy-2-methyl-2-butenyl 4-diphosphate + H2O + 2 Oxidized ferredoxin (R08689, EC 1.17.7.1). Catalysed by (E)-4-hydroxy-3-methylbut-2-enyl-diphosphate synthase: M444_25145. Alternatively: 1-Hydroxy-2-methyl-2-butenyl 4-diphosphate + H2O + Oxidized flavodoxin <=> 2-C-Methyl-D-erythritol 2,4-cyclodiphosphate + Reduced flavodoxin (R10859, EC 1.17.7.3). Catalysed by (E)-4-hydroxy-3-methylbut-2-enyl-diphosphate synthase: M444_25145.
(7) 1-Hydroxy-2-methyl-2-butenyl 4-diphosphate => Isopentenyl diphosphate. 1-Hydroxy-2-methyl-2-butenyl 4-diphosphate + 2 Reduced ferredoxin + 2 H+ <=> Isopentenyl diphosphate + 2 Oxidized ferredoxin + H2O (R05884, EC 1.17.7.4). Catalysed by 4-hydroxy-3-methylbut-2-en-1-yl diphosphate reductase: M444_22195.
(8) Isopentenyl diphosphate <=> Dimethylallyl diphosphate (R01123, EC 5.3.3.2). Catalysed by isopentenyl-diphosphate Delta-isomerase: M444_28115.

C10-C20 isoprenoid biosynthesis, bacteria (module M00364, complete in this genome):
(1) Dimethylallyl diphosphate + Isopentenyl diphosphate => Geranyl diphosphate. Dimethylallyl diphosphate + Isopentenyl diphosphate <=> Diphosphate + Geranyl diphosphate (R01658, EC 2.5.1.1). Catalysed by geranylgeranyl diphosphate synthase, type I: M444_06695, M444_23075, M444_28175, M444_31690.
(2) Geranyl diphosphate + Isopentenyl diphosphate => trans,trans-Farnesyl diphosphate. Geranyl diphosphate + Isopentenyl diphosphate <=> Diphosphate + trans,trans-Farnesyl diphosphate (R02003, EC 2.5.1.10). Catalysed by geranylgeranyl diphosphate synthase, type I: M444_06695, M444_23075, M444_28175, M444_31690.
(3) trans,trans-Farnesyl diphosphate + Isopentenyl diphosphate => Geranylgeranyl diphosphate. trans,trans-Farnesyl diphosphate + Isopentenyl diphosphate <=> Diphosphate + Geranylgeranyl diphosphate (R02061, EC 2.5.1.29). Catalysed by geranylgeranyl diphosphate synthase, type I: M444_06695, M444_23075, M444_28175, M444_31690.

Further reactions:
* Acetyl-CoA <=> Acetoacetyl-CoA. 2 Acetyl-CoA <=> CoA + Acetoacetyl-CoA (R00238, EC 2.3.1.9). Catalysed by acetyl-CoA C-acetyltransferase: M444_05950, M444_14490, M444_23665, M444_28000.
* trans-Anhydromevalonate 5-phosphate => Isopentenyl phosphate. trans-Anhydromevalonate 5-phosphate <=> Isopentenyl phosphate + CO2 (R12895, EC 4.1.1.126). Catalysed by flavin prenyltransferase: M444_20145.
* Geranyl diphosphate + Isopentenyl diphosphate => 2-cis,6-trans-Farnesyl diphosphate. Geranyl diphosphate + Isopentenyl diphosphate <=> 2-cis,6-trans-Farnesyl diphosphate + Diphosphate (R08528, EC 2.5.1.68). Catalysed by short-chain Z-isoprenyl diphosphate synthase: M444_22050.
* 1-Hydroxy-2-methyl-2-butenyl 4-diphosphate => Dimethylallyl diphosphate. Dimethylallyl diphosphate + 2 Oxidized ferredoxin + H2O <=> 1-Hydroxy-2-methyl-2-butenyl 4-diphosphate + 2 Reduced ferredoxin + 2 H+ (R08210, EC 1.17.7.4). Catalysed by 4-hydroxy-3-methylbut-2-en-1-yl diphosphate reductase: M444_22195.
* trans,trans-Farnesyl diphosphate => di-trans,poly-cis-Undecaprenyl diphosphate. trans,trans-Farnesyl diphosphate + 8 Isopentenyl diphosphate <=> di-trans,poly-cis-Undecaprenyl diphosphate + 8 Diphosphate (R06447, EC 2.5.1.31). Catalysed by undecaprenyl diphosphate synthase: M444_12355.

Compounds on the reference map, across all species:
Pyruvate; Acetyl-CoA; D-Glyceraldehyde 3-phosphate; Isopentenyl diphosphate; Dimethylallyl diphosphate; Acetoacetyl-CoA; Geranyl diphosphate; Geranylgeranyl diphosphate; (S)-3-Hydroxy-3-methylglutaryl-CoA; (R)-Mevalonate; trans,trans-Farnesyl diphosphate; (R)-5-Phosphomevalonate; (2E,6E)-Farnesol; (R)-5-Diphosphomevalonate; all-trans-Hexaprenyl diphosphate; cis-1,4-Polyisoprene; 2-trans,6-trans-Farnesal; all-trans-Nonaprenyl diphosphate; all-trans-Octaprenyl diphosphate; all-trans-Heptaprenyl diphosphate; all-trans-Pentaprenyl diphosphate; Protein C-terminal S-farnesyl-L-cysteine; di-trans,poly-cis-Undecaprenyl diphosphate; Protein C-terminal S-farnesyl-L-cysteine methyl ester; Phytyl diphosphate; ditrans,polycis-Polyprenyl diphosphate; Polyprenol; 2-C-Methyl-D-erythritol 4-phosphate; 4-(Cytidine 5'-diphospho)-2-C-methyl-D-erythritol; 2-Phospho-4-(cytidine 5'-diphospho)-2-C-methyl-D-erythritol; 1-Deoxy-D-xylulose 5-phosphate; 2-C-Methyl-D-erythritol 2,4-cyclodiphosphate; 1-Hydroxy-2-methyl-2-butenyl 4-diphosphate; Isoprene; 2-cis,6-trans-Farnesyl diphosphate; all-trans-Decaprenyl diphosphate; trans,octacis-Decaprenyl diphosphate; Farnesylcysteine; 2-cis,6-cis-Farnesyl diphosphate; tritrans,heptacis-Undecaprenyl diphosphate; trans,polycis-Polyprenyl diphosphate; S-Farnesyl protein; trans,trans-Farnesyl phosphate; Isopentenyl phosphate; (R)-Mevalonate 3-phosphate; (R)-Mevalonate 3,5-bisphosphate; trans-Anhydromevalonate 5-phosphate

Modules complete in this genome:
* C10-C20 isoprenoid biosynthesis, bacteria (M00364)
* C10-C20 isoprenoid biosynthesis, archaea (M00365)
* C5 isoprenoid biosynthesis, non-mevalonate pathway (M00096)

Related pathways:
* Glycolysis / Gluconeogenesis; Ubiquinone and other terpenoid-quinone biosynthesis; Cysteine and methionine metabolism; Carotenoid biosynthesis; Sesquiterpenoid and triterpenoid biosynthesis
